Amino acid metabolism: Valine, Leucine and Isoleucine biosynthesis in an organism or community that the file does not name
Subsystem of SRR9206220.asm1 (Gibbons-Lab/2021_microbiome_course_data), a genome-scale metabolic model of an organism or community that the file does not name. It holds 3 reactions and 3 genes.
The model file names no subsystems; reactions are grouped by the subsystem or pathway that their identifiers have in BiGG, VMH, KEGG or MetaCyc, so a group may be only a fragment of its pathway.

1. Acetolactate synthase (step 2)
   2-(alpha-Hydroxyethyl)thiamine diphosphate + Pyruvate → (S)-2-Acetolactate + Thiamine diphosphate  (cytosol)
   Genes: k141_2155_1 or k141_230_49

2. Ketol-acid reductoisomerase
   (S)-2-Aceto-2-hydroxybutanoate → (R)-3-Hydroxy-3-methyl-2-oxopentanoate  (cytosol)
   Genes: k141_230_46

3. Ketol-acid reductoisomerase, (R)-2,3-Dihydroxy-3-methylpentanoate forming
   (R)-3-Hydroxy-3-methyl-2-oxopentanoate + H+ + NADPH → (R)-2,3-Dihydroxy-3-methylpentanoate + NADP+  (cytosol)
   Genes: k141_230_46

Genes: k141_2155_1, k141_230_49, k141_230_46